5_Hermetia_illucens_01 (BigDataInSilicoBiologyGroup/Hermetia_illucens_metabolic_model), a genome-scale metabolic model of an organism or community that the file does not name: subsystems with one or two reactions

Arginine and Proline Metabolism
1. nitric-oxide synthase (NADPH)
   2 L-Arginine + 3 H+ + 3 NADPH + 4 O2 → 2 L-Citrulline + 4 H2O + 3 NADP+ + 2 Nitric oxide  (cytosol)

Arginine biosynthesis
1. N-acetylglutamate synthase
   Acetyl-CoA + L-Glutamate → N-Acetyl-L-glutamate + CoA + H+  (cytosol)
   Genes: XP_037913151.1
   Note: in biocyc but not in kegg || lit, and biocyc say irr
2. glutamate N-acetyltransferase
   L-Glutamate + N-Acetylornithine ⇌ L-Ornithine + N-Acetyl-L-glutamate + H+  (cytosol)
   Note: no lit, at the moment

Fatty acid biosynthesis
1. fatty-acid synthase
   Acetyl-CoA + 24 H+ + 8 Malonyl-CoA + 16 NADPH → 8 CO2 + 9 CoA + Fatty acid + 7 H2O + 16 NADP+  (cytosol) Closed in the default model.
2. acyl coenzyme A synthetase
   ATP + CoA + Fatty acid + 3 H+ → Acyl-CoA + AMP + Diphosphate  (cytosol)
   Note: modified reaction R00390 // added 3 h to get balanced reaction

Insect hormone synthesis
1. cholesterol 7-desaturase
   Cholesterol + H+ + NADH + O2 → 7-Dehydrocholesterol + 2 H2O + NAD+  (cytosol)
   Genes: XP_037919355.1 or XP_037919354.1
   Note: neverland gene (in Dmel)

Nicotinate and Nicotinamide Metabolism
1. NAD+ kinase, EC 2.7.1.23
   ATP + NAD+ → ADP + H+ + NADP+  (cytosol)
   Genes: XP_037914575.1 or XP_037914572.1 or XP_037914573.1 or XP_037914576.1 or XP_037914574.1 or XP_037914577.1 or XP_037914578.1
2. NAD transhydrogenase, EC 1.6.1.1, 1.6.1.2, 1.6.1.3
   NAD+ + NADPH ⇌ NADH + NADP+  (mitochondrion)
   Genes: XP_037913573.1 or XP_037913574.1 or XP_037906066.1

Nitrogen Metabolism
1. carbonic anhydrase, EC 4.2.1.1
   CO2 + H2O ⇌ H+ + HCO3  (cytosol)
   Genes: XP_037924690.1 or XP_037924691.1 or XP_037913084.1 or XP_037926686.1 or XP_037907949.1 or XP_037911004.1 or XP_037920188.1 or XP_037923560.1 or XP_037923913.1 or XP_037903455.1

Pyruvate metabolism
1. formate C-acetyltransferase
   Acetyl-CoA + Formate ⇌ CoA + Pyruvate  (cytosol)
   Note: Biocyc: irrev || Lit, and Brenda say rev,
2. acetyl-CoA:phosphate acetyltransferase
   Acetyl-CoA + H+ + Phosphate → Acetyl phosphate + CoA  (cytosol)
   Note: kegg - not in droso, | biocyc - in droso,

Riboflavin Metabolism
1. riboflavin kinase
   ATP + Riboflavin ⇌ ADP + Riboflavin-5-phosphate + H+  (cytosol)
   Genes: XP_037924303.1 or XP_037924305.1 or XP_037922906.1 or XP_037922907.1
2. FAD synthetase
   ATP + Riboflavin-5-phosphate + H+ ⇌ Flavin adenine dinucleotide + Diphosphate  (cytosol)
   Genes: XP_037910627.1 or XP_037910626.1

Steroid biosynthesis
1. sterol esterase
   Cholesterol ester + H2O → Cholesterol + Fatty acid  (cytosol)
   Genes: XP_037904466.1 or XP_037904461.1 or XP_037904460.1 or XP_037904464.1 or XP_037912097.1 or XP_037912095.1 or XP_037912096.1 or XP_037904465.1 or XP_037912093.1 or XP_037912092.1 or XP_037912091.1 or XP_037904463.1 or XP_037904462.1 or XP_037903760.1 or XP_037903411.1 or XP_037902682.1

Transform
1. asp-ltoD
   L-Aspartate ⇌ D-Aspartate  (cytosol)

Valine, Leucine and Isoleucine Degradation
1. acetoacetate succinyl-CoA transferase
   Acetoacetate + Succinyl-CoA ⇌ acetoacetyl-CoA + Succinate  (cytosol)